One subsystem of Path2Models BMID000000140920, a genome-scale metabolic model of Rahnella aquatilis (strain ATCC 33071 / DSM 4594 / JCM 1683 / NBRC 105701 / NCIMB 13365 / CIP 78.65): 2 reactions and 4 genes.
The model assigns no subsystems; reactions are grouped by the KEGG pathway of their KEGG reaction, so a group may be only a fragment of its pathway. Arrows are two-way because the pipeline did not curate directions.

1. L-tyrosine:2-oxoglutarate aminotransferase, EC 2.6.1.1, 2.6.1.5, 2.6.1.57, 2.6.1.9
   2-oxoglutarate + L-tyrosine zwitterion <-> 3-(4-hydroxyphenyl)pyruvate + L-glutamate  (intracellular)
   Genes: Rahaq2_1841 or Rahaq2_2269 or Rahaq2_4184

2. Prephenate:NAD+ oxidoreductase(decarboxylating), EC 1.3.1.12, 1.3.1.43, 1.3.1.52
   prephenate + NAD(+) <-> NADH(2-) + CO(2) + 3-(4-hydroxyphenyl)pyruvate  (intracellular)
   Genes: Rahaq2_0762

Genes: Rahaq2_1841, Rahaq2_2269, Rahaq2_4184, Rahaq2_0762

Subsystem: Novobiocin biosynthesis